# Cardiolipin Biosynthesis CL(a-13:0/a-25:0/i-16:0/i-24:0)[rac] (SMP0550259)

Organism: Bos taurus
Category: Metabolite Pathway / Metabolic
Propagated by homology from SMP0371524

## Description
Cardiolipin (CL) is an important component of the inner mitochondrial membrane where it constitutes about 20% of the total lipid composition. It is essential for the optimal function of numerous enzymes that are involved in mitochondrial energy metabolism (Wikipedia). Cardiolipin biosynthesis occurs mainly in the mitochondria, but there also exists an alternative synthesis route for CDP-diacylglycerol that takes place in the endoplasmic reticulum. This second route may supplement this pathway. All membrane-localized enzymes are coloured dark green in the image. First, dihydroxyacetone phosphate (or glycerone phosphate) from glycolysis is used by the cytosolic enzyme glycerol-3-phosphate dehydrogenase [NAD(+)] to synthesize sn-glycerol 3-phosphate. Second, the mitochondrial outer membrane enzyme glycerol-3-phosphate acyltransferase esterifies an acyl-group to the sn-1 position of sn-glycerol 3-phosphate to form 1-acyl-sn-glycerol 3-phosphate (lysophosphatidic acid or LPA). Third, the enzyme 1-acyl-sn-glycerol-3-phosphate acyltransferase converts LPA into phosphatidic acid (PA or 1,2-diacyl-sn-glycerol 3-phosphate) by esterifying an acyl-group to the sn-2 position of the glycerol backbone. PA is then transferred to the inner mitochondrial membrane to continue cardiolipin synthesis. Fourth, magnesium-dependent phosphatidate cytidylyltransferase catalyzes the conversion of PA into CDP-diacylglycerol. Fifth, CDP-diacylglycerol--glycerol-3-phosphate 3-phosphatidyltransferase synthesizes phosphatidylglycerophosphate (PGP). Sixth, phosphatidylglycerophosphatase and protein-tyrosine phosphatase dephosphorylates PGP to form phosphatidylglycerol (PG). Last, cardiolipin synthase catalyzes the synthesis of cardiolipin by transferring a phosphatidyl group from a second CDP-diacylglycerol to PG. It requires a divalent metal cation cofactor.

## Reactions among these elements
1. Dihydroxyacetone phosphate + NADH => Glycerol 3-phosphate + NAD; enzyme: Glycerol-3-phosphate dehydrogenase [NAD(+)], cytoplasmic (GPD1)
2. Anteisotridecanoyl-CoA + Glycerol 3-phosphate => Coenzyme A + LysoPA(a-13:0/0:0); enzyme: Glycerol-3-phosphate acyltransferase
3. LysoPA(a-13:0/0:0) + Anteisopentacosanoyl-CoA => PA(a-13:0/a-25:0) + Coenzyme A; enzyme: 1-Acyl-sn-glycerol-3-phosphate acyltransferase epsilon
4. Cytidine triphosphate + PA(a-13:0/a-25:0) => Pyrophosphate + CDP-DG(a-13:0/a-25:0); enzyme: Phosphatidate cytidylyltransferase 2
5. CDP-DG(a-13:0/a-25:0) + Glycerol 3-phosphate => PGP(a-13:0/a-25:0) + Cytidine monophosphate; enzyme: CDP-diacylglycerol--glycerol-3-phosphate 3-phosphatidyltransferase, mitochondrial

## Proteins
Glycerol-3-phosphate dehydrogenase [NAD(+)], cytoplasmic (GPD1, Q5EA88); Glycerol-3-phosphate dehydrogenase [NAD(+)], cytoplasmic (GPD1, Q2HJE6); Phosphatidate cytidylyltransferase 2 (CDS2, A0JNC1); CDP-diacylglycerol--glycerol-3-phosphate 3-phosphatidyltransferase, mitochondrial (PGS1, Q2KJ28); Glycerol-3-phosphate acyltransferase; 1-Acyl-sn-glycerol-3-phosphate acyltransferase epsilon; Phosphatidylglycerophosphatase and protein-tyrosine phosphatase 1; Cardiolipin synthase

## Genes in the diagram
GPAM, AGPAT4, PTPMT1, CRLS1

## Metabolites
Anteisopentacosanoyl-CoA; Anteisotridecanoyl-CoA; CDP-DG(a-13:0/a-25:0); CDP-DG(i-16:0/i-24:0); Coenzyme A; Cytidine monophosphate; Cytidine triphosphate; Dihydroxyacetone phosphate; Glycerol 3-phosphate; Hydrogen Ion; LysoPA(a-13:0/0:0); NAD; NADH; PA(a-13:0/a-25:0); PG(16:0/16:0); PGP(a-13:0/a-25:0); Phosphate; Pyrophosphate; Water

## References
PMID 16305752, PMID 16276094, PMID 19393038